Lactobacillus rhamnosus strain Lrh47 (Tjmoutinho/Lactobacillus): One carbon pool by folate
Organism: Lacticaseibacillus rhamnosus
11 reactions and 7 genes.
The model file names no subsystems; reactions are grouped by the subsystem or pathway that their identifiers have in BiGG, VMH, KEGG or MetaCyc, so a group may be only a fragment of its pathway.

reaction | equation | compartment | EC | gene rule | PMID
rxn00910_c: 5-methyltetrahydrofolate:NADP+ oxidoreductase | NADP + 5-Methyltetrahydrofolate <=> NADPH + H+ + 5-10-Methylenetetrahydrofolate | cytosol | 1.5.1.20 | 47715_._280_._peg_._2593 | -
rxn00907_c: 5,10-methylenetetrahydrofolate:NADP+ oxidoreductase | NADP + 5-10-Methylenetetrahydrofolate <=> NADPH + 5-10-Methenyltetrahydrofolate | cytosol | 1.5.1.5 | 47715_._280_._peg_._2013 and 47715_._280_._peg_._2013 | -
rxn01211_c: 5,10-Methenyltetrahydrofolate 5-hydrolase(decyclizing) | H2O + 5-10-Methenyltetrahydrofolate <=> H+ + 10-Formyltetrahydrofolate | cytosol | 3.5.4.9 | 47715_._280_._peg_._881 or (47715_._280_._peg_._2013 and 47715_._280_._peg_._2013) | -
rxn00690_c: Formate:tetrahydrofolate ligase (ADP-forming) | ATP + Formate + Tetrahydrofolate <=> ADP + Phosphate + 10-Formyltetrahydrofolate | cytosol | 6.3.4.3 | 47715_._280_._peg_._881 | -
rxn03005_c: rxn03005 | 2 H+ + Tetrahydrofolate + N-Formyl-GAR <=> H2O + 5-10-Methenyltetrahydrofolate + GAR | cytosol | 2.1.2.2 | 47715_._280_._peg_._1890 | -
rxn01652_c: S-Aminomethyldihydrolipoylprotein:(6S)-tetrahydrofolate aminomethyltransferase (ammonia-forming) | H2O + 5-10-Methenyltetrahydrofolate <=> H+ + 5-Formyltetrahydrofolate | cytosol | 2.1.2.10 | 47715_._280_._peg_._1890 | -
rxn02283_c: 5-Formyltetrahydrofolate:L-glutamate N-formiminotransferase | L-Glutamate + 5-Formyltetrahydrofolate <=> H+ + Tetrahydrofolate + N-Formyl-L-glutamate | cytosol | 2.1.2.5 | 47715_._280_._peg_._2026 | -
rxn00686_c: 5,6,7,8-Tetrahydrofolate:NADP+ oxidoreductase | NADP + Tetrahydrofolate <=> NADPH + H+ + Dihydrofolate | cytosol | 1.5.1.3 | 47715_._280_._peg_._28 | -
rxn01602_c: Dihydrofolate:NADP+ oxidoreductase | NADP + Dihydrofolate <=> NADPH + H+ + Folate | cytosol | 1.5.1.3 | 47715_._280_._peg_._28 | -
rxn01653_c: 5-Formyltetrahydrofolate cyclo-ligase (ADP-forming) | ATP + 5-Formyltetrahydrofolate => ADP + Phosphate + 5-10-Methenyltetrahydrofolate | cytosol | 6.3.3.2 | 47715_._280_._peg_._2715 | -
rxn04954_c: 5-methyltetrahydrofolate:NAD+ oxidoreductase | NAD + 5-Methyltetrahydrofolate <=> NADH + H+ + 5-10-Methylenetetrahydrofolate | cytosol | 1.5.1.20 | 47715_._280_._peg_._2593 | -

Genes: 47715_._280_._peg_._2593, 47715_._280_._peg_._2013, 47715_._280_._peg_._2026, 47715_._280_._peg_._881, 47715_._280_._peg_._2715, 47715_._280_._peg_._1890, 47715_._280_._peg_._28